Drug metabolism - other enzymes in Bacteroidales bacterium H3 (metagenomic species pangenome msp_0802)
Subsystem of Gut microbiome atlas model msp_0802, a genome-scale metabolic model of Bacteroidales bacterium H3 (metagenomic species pangenome msp_0802). It holds 11 reactions.
The model file names no subsystems; reactions are grouped by the subsystem or pathway that their identifiers have in BiGG, VMH, KEGG or MetaCyc, so a group may be only a fragment of its pathway.

1. 5'-deoxy-5-fluorocytidine aminohydrolase, EC 3.5.4.5
   NH3 + Doxifluridine -> H2O + H+ + 5'-Deoxy-5-fluorocytidine  (cytosol)

2. 5-fluorouridine:phosphate alpha-D-ribosyltransferase, EC 2.4.2.3
   Ribose 1-phosphate + 5-FU <-> Phosphate + H+ + 5-Fluorouridine  (cytosol)

3. ATP:5-fluorouridine 5'-phosphotransferase, EC 2.7.1.48
   ATP + 5-Fluorouridine <-> ADP + 5-Fluorouridine monophosphate  (cytosol)

4. 5-fluorouridine monophosphate:diphosphate, EC 2.4.2.10
   PRPP + 5-FU -> PPi + 5-Fluorouridine monophosphate  (cytosol)

5. ATP:5-fluorodeoxyuridine 5'-phosphotransferase, EC 2.7.1.21
   ATP + Floxuridine -> ADP + 5-Fluorodeoxyuridine monophosphate  (cytosol)

6. 6-thioinosine 5'-monophosphate:diphosphate, EC 2.4.2.8
   PRPP + Mercaptopurine <-> PPi + 6-Thioinosine 5'-monophosphate  (cytosol)

7. 6-thioinosine 5'-monophosphate:NAD+ oxidoreductase, EC 1.1.1.205
   H2O + NAD + 6-Thioinosine 5'-monophosphate <-> NADH + H+ + 6-Thioxanthine 5'-monophosphate  (cytosol)

8. 6-methylthiopurine 5'-monophosphate ribonucleotide:diphosphate, EC 2.4.2.8
   PRPP + 6-Methylmercaptopurine -> PPi + 6-Methylthioinosine-5'-monophosphate  (cytosol)

9. 6-thioguanosine monophosphate:diphosphate, EC 2.4.2.8
   PRPP + Thioguanine <-> PPi + 6-Thioguanosine monophosphate  (cytosol)

10. 6-thioxanthine 5'-monophosphate:L-glutamine amido-ligase, EC 6.3.5.2
   PPi + AMP + L-Glutamate + H+ + 6-Thioguanosine monophosphate -> H2O + ATP + L-Glutamine + 6-Thioxanthine 5'-monophosphate  (cytosol)

11. SN38 glucuronide glucuronosohydrolase, EC 3.2.1.31
   H2O + SN-38G -> Glucuronate + SN-38  (cytosol)